Cardiolipin Biosynthesis CL(16:0/i-16:0/19:0/19:0) (SMP0208558)

Organism: Homo sapiens
Category: Metabolic

Description:
Cardiolipin (CL) is an important component of the inner mitochondrial membrane where it constitutes about 20% of the total lipid composition. It is essential for the optimal function of numerous enzymes that are involved in mitochondrial energy metabolism (Wikipedia). Cardiolipin biosynthesis occurs mainly in the mitochondria, but there also exists an alternative synthesis route for CDP-diacylglycerol that takes place in the endoplasmic reticulum. This second route may supplement this pathway. All membrane-localized enzymes are coloured dark green in the image. First, dihydroxyacetone phosphate (or glycerone phosphate) from glycolysis is used by the cytosolic enzyme glycerol-3-phosphate dehydrogenase [NAD(+)] to synthesize sn-glycerol 3-phosphate. Second, the mitochondrial outer membrane enzyme glycerol-3-phosphate acyltransferase esterifies an acyl-group to the sn-1 position of sn-glycerol 3-phosphate to form 1-acyl-sn-glycerol 3-phosphate (lysophosphatidic acid or LPA). Third, the enzyme 1-acyl-sn-glycerol-3-phosphate acyltransferase converts LPA into phosphatidic acid (PA or 1,2-diacyl-sn-glycerol 3-phosphate) by esterifying an acyl-group to the sn-2 position of the glycerol backbone. PA is then transferred to the inner mitochondrial membrane to continue cardiolipin synthesis. Fourth, magnesium-dependent phosphatidate cytidylyltransferase catalyzes the conversion of PA into CDP-diacylglycerol. Fifth, CDP-diacylglycerol--glycerol-3-phosphate 3-phosphatidyltransferase synthesizes phosphatidylglycerophosphate (PGP). Sixth, phosphatidylglycerophosphatase and protein-tyrosine phosphatase dephosphorylates PGP to form phosphatidylglycerol (PG). Last, cardiolipin synthase catalyzes the synthesis of cardiolipin by transferring a phosphatidyl group from a second CDP-diacylglycerol to PG. It requires a divalent metal cation cofactor.

Proteins:
Glycerol-3-phosphate dehydrogenase [NAD(+)], cytoplasmic (GPD1, P21695); 1-Acyl-sn-glycerol-3-phosphate acyltransferase epsilon (AGPAT5, Q9NUQ2); Phosphatidate cytidylyltransferase 2 (CDS2, O95674); CDP-diacylglycerol--glycerol-3-phosphate 3-phosphatidyltransferase, mitochondrial (PGS1, Q32NB8); Phosphatidylglycerophosphatase and protein-tyrosine phosphatase 1 (PTPMT1, Q8WUK0); Cardiolipin synthase (CRLS1, Q9UJA2); Glycerol-3-phosphate acyltransferase

Genes in the diagram:
GPAM

Metabolites:
CDP-DG(19:0/19:0); Coenzyme A; Cytidine monophosphate; Cytidine triphosphate; Dihydroxyacetone phosphate; Glycerol 3-phosphate; Hydrogen Ion; Isohexadecanoyl-CoA; LysoPA(16:0/0:0); NAD; NADH; PG(16:0/16:0); Phosphate; Pyrophosphate; Water

Reactions among these elements:
1. Dihydroxyacetone phosphate + NADH => Glycerol 3-phosphate + NAD; catalysed by Glycerol-3-phosphate dehydrogenase [NAD(+)], cytoplasmic (GPD1)

References:
PMID 16678169, PMID 21173190, PMID 22409430, PMID 16460752, PMID 24549054, PMID 7772607, PMID 14702039, PMID 17974005